One subsystem of Nostoc-punctiforme (paromita98/RECONSTRUCTION-OF-GENOME-SCALE-METABOLIC-MODEL), a genome-scale metabolic model of Nostoc punctiforme: 23 reactions and 5 genes.

1. pyruvate:thiamin diphosphate acetaldehydetransferase (decarboxylating), EC 2.2.1.6, 4.1.3.18
   H+ + Pyruvate + TPP -> CO2 + 2-Hydroxyethyl-ThPP  (cytosol)
   Genes: NC_010628_1_2128811_2127060 or NC_010628_1_5748961_5747357 or NC_010628_1_2590894_2592600

2. rxn00544, EC 4.1.1.1
   TPP + Acetaldehyde <-> 2-Hydroxyethyl-ThPP  (cytosol)
   Genes: NC_010628_1_2590894_2592600

3. pyruvate carboxy-lyase (acetaldehyde-forming), EC 4.1.1.1
   H+ + Pyruvate -> CO2 + Acetaldehyde  (cytosol)
   Genes: NC_010628_1_2590894_2592600

4. Ethanol:NAD+ oxidoreductase, EC 1.1.1.1
   NAD + Ethanol <-> H+ + NADH + Acetaldehyde  (cytosol)
   Genes: NC_010628_1_7714506_7713340

5. Glycerol:NAD+ oxidoreductase, EC 1.1.1.1
   NAD + Glycerol <-> H+ + NADH + D-Glyceraldehyde  (cytosol)
   Genes: NC_010628_1_2990710_2989949 or NC_010628_1_7714506_7713340

6. Retinol:NAD+ oxidoreductase, EC 1.1.1.1
   NAD + Retinol <-> H+ + NADH + Retinal  (cytosol)
   Genes: NC_010628_1_7714506_7713340

7. Propane-1,3-diol:NAD+ 1-oxidoreductase, EC 1.1.1.1
   H+ + NADH + Propanal <-> NAD + Optal  (cytosol)
   Genes: NC_010628_1_7714506_7713340

8. Phenylethylalcohol:NAD+ oxidoreductase, EC 1.1.1.1
   NAD + 2-phenylethanol <-> H+ + NADH + alpha-Tolualdehyde  (cytosol)
   Genes: NC_010628_1_7714506_7713340

9. 4-Hydroxyphenylethanol:NAD+ oxidoreductase, EC 1.1.1.1
   NAD + Tyrosol <-> H+ + NADH + 4-Hydroxyphenylacetaldehyde  (cytosol)
   Genes: NC_010628_1_7714506_7713340

10. rxn03282, EC 1.1.1.1
   NAD + 5beta-Cholestane-3alpha,7alpha,26-triol <-> H+ + NADH + 3alpha,7alpha-Dihydroxy-5beta-cholestan-26-al  (cytosol)
   Genes: NC_010628_1_7714506_7713340

11. 3,4-Dihydroxyphenylethyleneglycol:NAD+ oxidoreductase, EC 1.1.1.1
   NAD + 3,4-Dihydroxyphenylethyleneglycol <-> H+ + NADH + 3,4-Dihydroxymandelaldehyde  (cytosol)
   Genes: NC_010628_1_7714506_7713340

12. 3-Methylbutanol:NAD(P) oxidoreductase, EC 1.1.1.1
   NAD + Isoamyl alcohol <-> H+ + NADH + 3-Methylbutanal  (cytosol)
   Genes: NC_010628_1_7714506_7713340

13. 1-hydroxymethylnaphthalene:NAD+ oxidoreductase, EC 1.1.1.1
   NAD + 1-Naphthalenemethanol <-> H+ + NADH + 1-Naphthaldehyde  (cytosol)
   Genes: NC_010628_1_7714506_7713340

14. (2-naphthyl)methanol:NAD+ oxidoreductase, EC 1.1.1.1
   NAD + (2-Naphthyl)methanol <-> H+ + NADH + 2-Naphthaldehyde  (cytosol)
   Genes: NC_010628_1_7714506_7713340

15. Trichloroethanol:NAD+ oxidoreductase, EC 1.1.1.1
   H+ + NADH + Chloral hydrate -> H2O + NAD + Trichloroethanol  (cytosol)
   Genes: NC_010628_1_7714506_7713340

16. alcophosphamide:NAD+ oxidoreductase, EC 1.1.1.1
   H+ + NADH + Aldophosphamide <-> NAD + Alcophosphamide  (cytosol)
   Genes: NC_010628_1_7714506_7713340

17. 2-phenyl-1,3-propanediol monocarbamate:NAD+ oxidoreductase, EC 1.1.1.1
   NAD + 2-Phenyl-1,3-propanediol monocarbamate <-> H+ + NADH + 3-Carbamoyl-2-phenylpropionaldehyde  (cytosol)
   Genes: NC_010628_1_7714506_7713340

18. 4-hydroxy-5-phenyltetrahydro-1,3-oxazin-2-one:NAD+ oxidoreductase, EC 1.1.1.1
   NAD + 4-Hydroxy-5-phenyltetrahydro-1,3-oxazin-2-one <-> H+ + NADH + 5-Phenyl-1,3-oxazinane-2,4-dione  (cytosol)
   Genes: NC_010628_1_7714506_7713340

19. 4-Methyl-2-oxopentanoate decarboxylase, EC 4.1.1.1
   H+ + 4MOP -> CO2 + 3-Methylbutanal  (cytosol)
   Genes: NC_010628_1_2590894_2592600

20. trans-3-Chloro-2-propene-1-ol:NAD+ oxidoreductase, EC 1.1.1.1
   NAD + trans-3-Chloro-2-propene-1-ol <-> H+ + NADH + 3-Chloroallyl aldehyde  (cytosol)
   Genes: NC_010628_1_7714506_7713340

21. cis-3-Chloro-2-propene-1-ol:NAD+ oxidoreductase, EC 1.1.1.1
   NAD + cis-3-Chloro-2-propene-1-ol <-> H+ + NADH + cis-3-Chloroallyl aldehyde  (cytosol)
   Genes: NC_010628_1_7714506_7713340

22. L-Tryptophan:phenylpyruvate aminotransferase, EC 2.6.1.28
   L-Tryptophan + Phenylpyruvate <-> Indolepyruvate + L-Phenylalanine  (cytosol)

23. methionine--phenylpyruvate transaminase, EC 2.6.1.28
   L-Phenylalanine + 4-methylthio 2-oxobutyrate <-> L-Methionine + Phenylpyruvate  (cytosol)

Subsystem: L-methionine degradation III